Phosphatidylethanolamine Biosynthesis PE(14:0/18:3(6Z,9Z,12Z)) (SMP0071292, PW072308)

Organism: Mus musculus
Category: Metabolite Pathway / Metabolic
Propagated by homology from PW015937

Description:
Phosphatidylethanolamines (PE) are a class of phospholipids that incorporate a phosphoric acid headgroup into a diacylglycerol backbone. They are the second most abundant phospholipid in eukaryotic cell membranes, and contrary to phosphatidylcholine, it is concentrated with phosphatidylserine in the cell membrane's inner leaflet. In the visualization, all enzymes that are dark green in colour are membrane-localized. The first pathway synthesizes phosphatidylethanolamine from ethanolamine via the Kennedy pathway. First, the cytosol-localized enzyme choline/ethanolamine kinase catalyzes the conversion of choline into phosphocholine. Second, choline-phosphate cytidylyltransferase, localized to the endoplasmic reticulum membrane, catalyzes the conversion of phosphocholine to CDP-choline. Last, choline/ethanolaminephosphotransferase catalyzes phosphatidylcholine biosynthesis from CDP-choline. It requires either magnesium or manganese ions as cofactors. Phosphatidylethanolamine is also synthesized from phosphatidylserine at the mitochondrial inner membrane by phosphatidylserine decarboxylase. Phosphatidylserine, itself, is synthesized using a base-exchange reaction with phosphatidylcholine. This reaction is catalyzed by phosphatidylserine synthase which is located in the endoplasmic reticulum membrane.

Proteins:
Phosphatidylserine synthase 1 (Ptdss1, Q99LH2); Ethanolamine-phosphate cytidylyltransferase (Pcyt2, Q922E4); Choline kinase alpha (Chka, O54804); Choline/ethanolaminephosphotransferase 1 (Cept1, Q8BGS7); Phosphatidylserine decarboxylase proenzyme, mitochondrial (Pisd, Q8BSF4)

Metabolites:
Adenosine diphosphate; Adenosine triphosphate; CDP-Ethanolamine; Carbon dioxide; Choline; Cytidine monophosphate; Cytidine triphosphate; DG(14:0/18:3(6Z,9Z,12Z)/0:0); Ethanolamine; Hydrogen Ion; L-Serine; O-Phosphoethanolamine; PC(14:0/18:3(6Z,9Z,12Z)); PE(14:0/18:3(6Z,9Z,12Z)); PS(14:0/18:3(6Z,9Z,12Z)); Pyrophosphate

Reactions and transport:
1. L-Serine + PC(14:0/18:3(6Z,9Z,12Z)) => PS(14:0/18:3(6Z,9Z,12Z)) + Choline; catalysed by Phosphatidylserine synthase 1 (Ptdss1); EC 2.7.8.-
2. Transport: PS(14:0/18:3(6Z,9Z,12Z)) [Endoplasmic Reticulum Membrane] => PS(14:0/18:3(6Z,9Z,12Z)) [Mitochondrial Inner Membrane]
3. PS(14:0/18:3(6Z,9Z,12Z)) => Carbon dioxide + PE(14:0/18:3(6Z,9Z,12Z)); catalysed by Phosphatidylserine decarboxylase proenzyme, mitochondrial (Pisd)
4. Transport: PE(14:0/18:3(6Z,9Z,12Z)) [Endoplasmic Reticulum Membrane] => PE(14:0/18:3(6Z,9Z,12Z)) [Mitochondrial Inner Membrane]
5. Ethanolamine + Adenosine triphosphate => Adenosine diphosphate + Hydrogen Ion + O-Phosphoethanolamine; catalysed by Choline kinase alpha (Chka); EC 2.7.1.82
6. Cytidine triphosphate + O-Phosphoethanolamine => CDP-Ethanolamine + Pyrophosphate; catalysed by Ethanolamine-phosphate cytidylyltransferase (Pcyt2); EC 2.7.7.14
7. DG(14:0/18:3(6Z,9Z,12Z)/0:0) + CDP-Ethanolamine => Cytidine monophosphate + PE(14:0/18:3(6Z,9Z,12Z)); catalysed by Choline/ethanolaminephosphotransferase 1 (Cept1)

Linked pathways:
Phosphatidylcholine Biosynthesis via PC(14:0/18:3(6Z,9Z,12Z))

References:
PMID 19468303, PMID 15489334, PMID 15161093, PMID 21183079, PMID 10432300, PMID 16141072, PMID 6862014